Butanoate metabolism in Lactobacillus rhamnosus ATCC 21052
Subsystem of AGORA2 Lactobacillus rhamnosus ATCC 21052, a genome-scale metabolic model of Lactobacillus rhamnosus ATCC 21052, version 2.01. It holds 4 reactions and 4 genes.
Reactions are grouped by the subsystem they have in other AGORA2 strains.

reaction | equation | compartment | EC | gene rule | PMID
acetolactate decarboxylase | (S)-2-Acetolactate + H+ -> (R)-Acetoin + CO2 | cytoplasm | 4.1.1.5 | budA [WP_005714610.1] or HMPREF0541_RS04380 | -
acetoin dehydrogenase complex | (R)-Acetoin + CoA + NAD+ <-> Acetaldehyde + Acetyl-CoA + H+ + NADH | cytoplasm | 2.3.1.190 | - | -
R R butanediol dehydrogenase | R R 2 3 Butanediol + NAD+ <-> (R)-Acetoin + H+ + NADH | cytoplasm | 1.1.1.4 | - | -
succinate-semialdehyde dehydrogenase (NAD), reversible | H2O + NAD+ + Succinic semialdehyde <-> 2 H+ + NADH + Succinate | cytoplasm | 1.2.1.16, 1.2.1.24 | HMPREF0541_RS03885 or WP_005710693.1 | -